iJN1463 (areias03/tmCOM): Alternate Carbon and Nitrogen source, Dipeptide Metabolism
Organism: an organism or community that the file does not name
19 reactions.
The model file names no subsystems; reactions are grouped by the subsystem or pathway that their identifiers have in BiGG, VMH, KEGG or MetaCyc, so a group may be only a fragment of its pathway.

reaction | equation | compartment | EC | gene rule | PMID
1 Pyrroline 2 carboxylate cyclation | 5-Amino-2-oxopentanoate ⇌ 1-Pyrroline-2-carboxylate + H2O + H+ | cytosol | - | - | -
Aminopeptidase  Ala His | L alaninylhistidine + H2O → L-Alanine + L-Histidine | cytosol | - | - | -
Aminopeptidase  Ala Leu | L alaninylleucine + H2O → L-Alanine + L-Leucine | cytosol | - | - | -
Aminopeptidase  Ala Thr | L alaninylthreonine + H2O → L-Alanine + L-Threonine | cytosol | - | - | -
Aminopeptidase  Ala Trp | L alaninyltryptophan + H2O → L-Alanine + L-Tryptophan | cytosol | - | - | -
Hydrolysis of glycylycine for uptake | Glycylglycine C4H8N2O3 + H2O → 2 Glycine | cytosol | - | - | -
Aminopeptidase  Gly Gln | L glycinylglutamine + H2O → L-Glutamine + Glycine | cytosol | - | - | -
Aminopeptidase  Gly Glu | L glycinylglutamate + H2O → L-Glutamate + Glycine | cytosol | - | - | -
Aminopeptidase  Gly Met | L Glycinylmethionine + H2O → Glycine + L-Methionine | cytosol | - | - | -
Hydrolysis of glycylphenylalanine | Glycylphenylalanine + H2O → Glycine + L-Phenylalanine | cytosol | 3.4.11.2, 3.4.13 | - | -
Aminopeptidase  Gly Ser | L glycinylserine + H2O → Glycine + L-Serine | cytosol | - | - | -
Aminopeptidase  His Gly | H2O + L histidinylglycine → Glycine + L-Histidine | cytosol | - | - | -
Aminopeptidase  His His | H2O + L histidinylhistidine → 2 L-Histidine | cytosol | - | - | -
Hydrolysis of Leucylleucine in the small intestine for cellular uptake | H2O + Leucylleucine → 2 L-Leucine | cytosol | 3.4.13 | - | -
Beta Alaninamide amidohydrolase | Beta Alaninamide + H2O → Beta-Alanine + Ammonium | cytosol | - | - | -
Beta alanine L alanine dipeptidase | Beta alanylL alanine + H2O → D-Alanine + L-Alanine | cytosol | - | - | -
Beta alanine beta alanine dipeptidase | Beta alanyl beta alanine + H2O → 2 D-Alanine | cytosol | - | - | -
Beta alanine L glycine dipeptidase | Beta alanylL glycine + H2O → D-Alanine + Glycine | cytosol | - | - | -
Beta alanine L leucine dipeptidase | Beta alanylL leucine + H2O → D-Alanine + L-Leucine | cytosol | - | - | -